Protein assembly in Homo sapiens
Subsystem of blankName (QuantitativeBiology/ai-hackathon-humangem), a genome-scale metabolic model of Homo sapiens. It holds 24 reactions and 13 genes.

1. MAR05151
   1827 ATP + 13 glycyl-tRNA(gly) + 1828 H2O + 63 L-alanyl-tRNA(ala) + 27 L-arginyl-tRNA(arg) + 17 L-asparaginyl-tRNA(asn) + 36 L-aspartyl-tRNA(asp) + 35 L-cysteinyl-tRNA(cys) + 20 L-glutaminyl-tRNA(gln) + 62 L-glutamyl-tRNA(glu) + 16 L-histidyl-tRNA(his) + 9 L-isoleucyl-tRNA(ile) + 64 L-leucyl-tRNA(leu) + 60 L-lysyl-tRNA(lys) + 7 L-methionyl-tRNA(met) + 35 L-phenylalanyl-tRNA(phe) + 24 L-prolyl-tRNA(pro) + 28 L-seryl-tRNA(ser) + 29 L-threonyl-tRNA(thr) + 2 L-tryptophanyl-tRNA(trp) + 19 L-tyrosyl-tRNA(tyr) + 43 L-valyl-tRNA(val) -> 1827 ADP + albumin + 2425 H+ + 1827 Pi + 63 tRNA(ala) + 27 tRNA(arg) + 17 tRNA(asn) + 36 tRNA(asp) + 35 tRNA(cys) + 20 tRNA(gln) + 62 tRNA(glu) + 13 tRNA(gly) + 16 tRNA(his) + 9 tRNA(ile) + 64 tRNA(leu) + 60 tRNA(lys) + 7 tRNA(met) + 35 tRNA(phe) + 24 tRNA(pro) + 28 tRNA(ser) + 29 tRNA(thr) + 2 tRNA(trp) + 19 tRNA(tyr) + 43 tRNA(val)  (cytosol)
   Genes: ALB

2. MAR05152
   1269 ATP + 16 glycyl-tRNA(gly) + 1270 H2O + 34 L-alanyl-tRNA(ala) + 16 L-arginyl-tRNA(arg) + 19 L-asparaginyl-tRNA(asn) + 25 L-aspartyl-tRNA(asp) + 3 L-cysteinyl-tRNA(cys) + 17 L-glutaminyl-tRNA(gln) + 29 L-glutamyl-tRNA(glu) + 9 L-histidyl-tRNA(his) + 20 L-isoleucyl-tRNA(ile) + 59 L-leucyl-tRNA(leu) + 26 L-lysyl-tRNA(lys) + 14 L-methionyl-tRNA(met) + 25 L-phenylalanyl-tRNA(phe) + 16 L-prolyl-tRNA(pro) + 30 L-seryl-tRNA(ser) + 29 L-threonyl-tRNA(thr) + 3 L-tryptophanyl-tRNA(trp) + 9 L-tyrosyl-tRNA(tyr) + 24 L-valyl-tRNA(val) -> 1269 ADP + antichymotrypsin + 1680 H+ + 1269 Pi + 34 tRNA(ala) + 16 tRNA(arg) + 19 tRNA(asn) + 25 tRNA(asp) + 3 tRNA(cys) + 17 tRNA(gln) + 29 tRNA(glu) + 16 tRNA(gly) + 9 tRNA(his) + 20 tRNA(ile) + 59 tRNA(leu) + 26 tRNA(lys) + 14 tRNA(met) + 25 tRNA(phe) + 16 tRNA(pro) + 30 tRNA(ser) + 29 tRNA(thr) + 3 tRNA(trp) + 9 tRNA(tyr) + 24 tRNA(val)  (cytosol)
   Genes: SERPINA3

3. MAR05153
   1254 ATP + 24 glycyl-tRNA(gly) + 1255 H2O + 26 L-alanyl-tRNA(ala) + 7 L-arginyl-tRNA(arg) + 19 L-asparaginyl-tRNA(asn) + 24 L-aspartyl-tRNA(asp) + 3 L-cysteinyl-tRNA(cys) + 18 L-glutaminyl-tRNA(gln) + 32 L-glutamyl-tRNA(glu) + 13 L-histidyl-tRNA(his) + 20 L-isoleucyl-tRNA(ile) + 51 L-leucyl-tRNA(leu) + 34 L-lysyl-tRNA(lys) + 10 L-methionyl-tRNA(met) + 27 L-phenylalanyl-tRNA(phe) + 19 L-prolyl-tRNA(pro) + 25 L-seryl-tRNA(ser) + 30 L-threonyl-tRNA(thr) + 3 L-tryptophanyl-tRNA(trp) + 6 L-tyrosyl-tRNA(tyr) + 27 L-valyl-tRNA(val) -> 1254 ADP + antitrypsin + 1657 H+ + 1254 Pi + 26 tRNA(ala) + 7 tRNA(arg) + 19 tRNA(asn) + 24 tRNA(asp) + 3 tRNA(cys) + 18 tRNA(gln) + 32 tRNA(glu) + 24 tRNA(gly) + 13 tRNA(his) + 20 tRNA(ile) + 51 tRNA(leu) + 34 tRNA(lys) + 10 tRNA(met) + 27 tRNA(phe) + 19 tRNA(pro) + 25 tRNA(ser) + 30 tRNA(thr) + 3 tRNA(trp) + 6 tRNA(tyr) + 27 tRNA(val)  (cytosol)
   Genes: SERPINA1

4. MAR05154
   13683 ATP + 207 glycyl-tRNA(gly) + 13684 H2O + 275 L-alanyl-tRNA(ala) + 150 L-arginyl-tRNA(arg) + 247 L-asparaginyl-tRNA(asn) + 233 L-aspartyl-tRNA(asp) + 25 L-cysteinyl-tRNA(cys) + 230 L-glutaminyl-tRNA(gln) + 298 L-glutamyl-tRNA(glu) + 115 L-histidyl-tRNA(his) + 285 L-isoleucyl-tRNA(ile) + 533 L-leucyl-tRNA(leu) + 357 L-lysyl-tRNA(lys) + 79 L-methionyl-tRNA(met) + 224 L-phenylalanyl-tRNA(phe) + 171 L-prolyl-tRNA(pro) + 392 L-seryl-tRNA(ser) + 300 L-threonyl-tRNA(thr) + 37 L-tryptophanyl-tRNA(trp) + 151 L-tyrosyl-tRNA(tyr) + 252 L-valyl-tRNA(val) -> 13683 ADP + apoB100 + 18220 H+ + 13683 Pi + 275 tRNA(ala) + 150 tRNA(arg) + 247 tRNA(asn) + 233 tRNA(asp) + 25 tRNA(cys) + 230 tRNA(gln) + 298 tRNA(glu) + 207 tRNA(gly) + 115 tRNA(his) + 285 tRNA(ile) + 533 tRNA(leu) + 357 tRNA(lys) + 79 tRNA(met) + 224 tRNA(phe) + 171 tRNA(pro) + 392 tRNA(ser) + 300 tRNA(thr) + 37 tRNA(trp) + 151 tRNA(tyr) + 252 tRNA(val)  (cytosol)
   Genes: APOB

5. MAR05155
   372 ATP + 6 glycyl-tRNA(gly) + 373 H2O + 11 L-alanyl-tRNA(ala) + 9 L-arginyl-tRNA(arg) + L-asparaginyl-tRNA(asn) + 8 L-aspartyl-tRNA(asp) + 2 L-cysteinyl-tRNA(cys) + 7 L-glutaminyl-tRNA(gln) + 5 L-glutamyl-tRNA(glu) + L-histidyl-tRNA(his) + 4 L-isoleucyl-tRNA(ile) + 20 L-leucyl-tRNA(leu) + 4 L-lysyl-tRNA(lys) + 5 L-methionyl-tRNA(met) + 3 L-phenylalanyl-tRNA(phe) + 9 L-prolyl-tRNA(pro) + 8 L-seryl-tRNA(ser) + 6 L-threonyl-tRNA(thr) + 4 L-tyrosyl-tRNA(tyr) + 11 L-valyl-tRNA(val) -> 372 ADP + apo-[ACP] + 496 H+ + 372 Pi + 11 tRNA(ala) + 9 tRNA(arg) + tRNA(asn) + 8 tRNA(asp) + 2 tRNA(cys) + 7 tRNA(gln) + 5 tRNA(glu) + 6 tRNA(gly) + tRNA(his) + 4 tRNA(ile) + 20 tRNA(leu) + 4 tRNA(lys) + 5 tRNA(met) + 3 tRNA(phe) + 9 tRNA(pro) + 8 tRNA(ser) + 6 tRNA(thr) + 4 tRNA(tyr) + 11 tRNA(val)  (cytosol)

6. MAR05156
   261 ATP + 3 glycyl-tRNA(gly) + 262 H2O + 3 L-alanyl-tRNA(ala) + L-arginyl-tRNA(arg) + L-asparaginyl-tRNA(asn) + 13 L-aspartyl-tRNA(asp) + L-cysteinyl-tRNA(cys) + 3 L-glutaminyl-tRNA(gln) + 9 L-glutamyl-tRNA(glu) + L-histidyl-tRNA(his) + 8 L-isoleucyl-tRNA(ile) + 10 L-leucyl-tRNA(leu) + 7 L-lysyl-tRNA(lys) + 5 L-methionyl-tRNA(met) + 3 L-phenylalanyl-tRNA(phe) + 5 L-prolyl-tRNA(pro) + 3 L-seryl-tRNA(ser) + L-threonyl-tRNA(thr) + 4 L-tyrosyl-tRNA(tyr) + 6 L-valyl-tRNA(val) -> 261 ADP + 334 H+ + mitoApo-[ACP] + 261 Pi + 3 tRNA(ala) + tRNA(arg) + tRNA(asn) + 13 tRNA(asp) + tRNA(cys) + 3 tRNA(gln) + 9 tRNA(glu) + 3 tRNA(gly) + tRNA(his) + 8 tRNA(ile) + 10 tRNA(leu) + 7 tRNA(lys) + 5 tRNA(met) + 3 tRNA(phe) + 5 tRNA(pro) + 3 tRNA(ser) + tRNA(thr) + 4 tRNA(tyr) + 6 tRNA(val)  (cytosol)

7. MAR05157
   249 ATP + 3 glycyl-tRNA(gly) + 250 H2O + 5 L-alanyl-tRNA(ala) + 4 L-arginyl-tRNA(arg) + L-asparaginyl-tRNA(asn) + 4 L-aspartyl-tRNA(asp) + 3 L-glutaminyl-tRNA(gln) + 8 L-glutamyl-tRNA(glu) + 4 L-isoleucyl-tRNA(ile) + 12 L-leucyl-tRNA(leu) + 9 L-lysyl-tRNA(lys) + 2 L-methionyl-tRNA(met) + 4 L-phenylalanyl-tRNA(phe) + 4 L-prolyl-tRNA(pro) + 9 L-seryl-tRNA(ser) + 3 L-threonyl-tRNA(thr) + L-tryptophanyl-tRNA(trp) + 7 L-valyl-tRNA(val) -> 249 ADP + apoC1 + 333 H+ + 249 Pi + 5 tRNA(ala) + 4 tRNA(arg) + tRNA(asn) + 4 tRNA(asp) + 3 tRNA(gln) + 8 tRNA(glu) + 3 tRNA(gly) + 4 tRNA(ile) + 12 tRNA(leu) + 9 tRNA(lys) + 2 tRNA(met) + 4 tRNA(phe) + 4 tRNA(pro) + 9 tRNA(ser) + 3 tRNA(thr) + tRNA(trp) + 7 tRNA(val)  (cytosol)
   Genes: APOC1

8. MAR05158
   303 ATP + 5 glycyl-tRNA(gly) + 304 H2O + 7 L-alanyl-tRNA(ala) + 2 L-arginyl-tRNA(arg) + L-asparaginyl-tRNA(asn) + 4 L-aspartyl-tRNA(asp) + 8 L-glutaminyl-tRNA(gln) + 8 L-glutamyl-tRNA(glu) + L-isoleucyl-tRNA(ile) + 15 L-leucyl-tRNA(leu) + 6 L-lysyl-tRNA(lys) + 3 L-methionyl-tRNA(met) + 4 L-phenylalanyl-tRNA(phe) + 5 L-prolyl-tRNA(pro) + 9 L-seryl-tRNA(ser) + 10 L-threonyl-tRNA(thr) + L-tryptophanyl-tRNA(trp) + 5 L-tyrosyl-tRNA(tyr) + 7 L-valyl-tRNA(val) -> 303 ADP + apoC2 + 400 H+ + 303 Pi + 7 tRNA(ala) + 2 tRNA(arg) + tRNA(asn) + 4 tRNA(asp) + 8 tRNA(gln) + 8 tRNA(glu) + 5 tRNA(gly) + tRNA(ile) + 15 tRNA(leu) + 6 tRNA(lys) + 3 tRNA(met) + 4 tRNA(phe) + 5 tRNA(pro) + 9 tRNA(ser) + 10 tRNA(thr) + tRNA(trp) + 5 tRNA(tyr) + 7 tRNA(val)  (cytosol)
   Genes: APOC2

9. MAR05159
   297 ATP + 3 glycyl-tRNA(gly) + 298 H2O + 15 L-alanyl-tRNA(ala) + 4 L-arginyl-tRNA(arg) + 7 L-aspartyl-tRNA(asp) + 6 L-glutaminyl-tRNA(gln) + 5 L-glutamyl-tRNA(glu) + L-histidyl-tRNA(his) + 11 L-leucyl-tRNA(leu) + 6 L-lysyl-tRNA(lys) + 3 L-methionyl-tRNA(met) + 4 L-phenylalanyl-tRNA(phe) + 3 L-prolyl-tRNA(pro) + 12 L-seryl-tRNA(ser) + 5 L-threonyl-tRNA(thr) + 3 L-tryptophanyl-tRNA(trp) + 2 L-tyrosyl-tRNA(tyr) + 9 L-valyl-tRNA(val) -> 297 ADP + apoC3 + 394 H+ + 297 Pi + 15 tRNA(ala) + 4 tRNA(arg) + 7 tRNA(asp) + 6 tRNA(gln) + 5 tRNA(glu) + 3 tRNA(gly) + tRNA(his) + 11 tRNA(leu) + 6 tRNA(lys) + 3 tRNA(met) + 4 tRNA(phe) + 3 tRNA(pro) + 12 tRNA(ser) + 5 tRNA(thr) + 3 tRNA(trp) + 2 tRNA(tyr) + 9 tRNA(val)  (cytosol)
   Genes: APOC3

10. MAR05160
   8022 ATP + 262 glycyl-tRNA(gly) + 8023 H2O + 134 L-alanyl-tRNA(ala) + 134 L-arginyl-tRNA(arg) + 138 L-asparaginyl-tRNA(asn) + 176 L-aspartyl-tRNA(asp) + 48 L-cysteinyl-tRNA(cys) + 110 L-glutaminyl-tRNA(gln) + 186 L-glutamyl-tRNA(glu) + 62 L-histidyl-tRNA(his) + 104 L-isoleucyl-tRNA(ile) + 166 L-leucyl-tRNA(leu) + 154 L-lysyl-tRNA(lys) + 48 L-methionyl-tRNA(met) + 98 L-phenylalanyl-tRNA(phe) + 114 L-prolyl-tRNA(pro) + 278 L-seryl-tRNA(ser) + 182 L-threonyl-tRNA(thr) + 60 L-tryptophanyl-tRNA(trp) + 98 L-tyrosyl-tRNA(tyr) + 122 L-valyl-tRNA(val) -> 8022 ADP + fibrinogen + 10622 H+ + 8022 Pi + 134 tRNA(ala) + 134 tRNA(arg) + 138 tRNA(asn) + 176 tRNA(asp) + 48 tRNA(cys) + 110 tRNA(gln) + 186 tRNA(glu) + 262 tRNA(gly) + 62 tRNA(his) + 104 tRNA(ile) + 166 tRNA(leu) + 154 tRNA(lys) + 48 tRNA(met) + 98 tRNA(phe) + 114 tRNA(pro) + 278 tRNA(ser) + 182 tRNA(thr) + 60 tRNA(trp) + 98 tRNA(tyr) + 122 tRNA(val)  (cytosol)
   Genes: FGA

11. MAR05161
   1218 ATP + 31 glycyl-tRNA(gly) + 1219 H2O + 30 L-alanyl-tRNA(ala) + 9 L-arginyl-tRNA(arg) + 21 L-asparaginyl-tRNA(asn) + 25 L-aspartyl-tRNA(asp) + 12 L-cysteinyl-tRNA(cys) + 17 L-glutaminyl-tRNA(gln) + 25 L-glutamyl-tRNA(glu) + 13 L-histidyl-tRNA(his) + 18 L-isoleucyl-tRNA(ile) + 31 L-leucyl-tRNA(leu) + 35 L-lysyl-tRNA(lys) + 5 L-methionyl-tRNA(met) + 8 L-phenylalanyl-tRNA(phe) + 21 L-prolyl-tRNA(pro) + 18 L-seryl-tRNA(ser) + 22 L-threonyl-tRNA(thr) + 8 L-tryptophanyl-tRNA(trp) + 21 L-tyrosyl-tRNA(tyr) + 36 L-valyl-tRNA(val) -> 1218 ADP + 1618 H+ + haptoglobin + 1218 Pi + 30 tRNA(ala) + 9 tRNA(arg) + 21 tRNA(asn) + 25 tRNA(asp) + 12 tRNA(cys) + 17 tRNA(gln) + 25 tRNA(glu) + 31 tRNA(gly) + 13 tRNA(his) + 18 tRNA(ile) + 31 tRNA(leu) + 35 tRNA(lys) + 5 tRNA(met) + 8 tRNA(phe) + 21 tRNA(pro) + 18 tRNA(ser) + 22 tRNA(thr) + 8 tRNA(trp) + 21 tRNA(tyr) + 36 tRNA(val)  (cytosol)

12. MAR05162
   2430 ATP + 62 glycyl-tRNA(gly) + 2431 H2O + 37 L-alanyl-tRNA(ala) + 42 L-arginyl-tRNA(arg) + 40 L-asparaginyl-tRNA(asn) + 36 L-aspartyl-tRNA(asp) + 48 L-cysteinyl-tRNA(cys) + 31 L-glutaminyl-tRNA(gln) + 56 L-glutamyl-tRNA(glu) + 24 L-histidyl-tRNA(his) + 22 L-isoleucyl-tRNA(ile) + 48 L-leucyl-tRNA(leu) + 49 L-lysyl-tRNA(lys) + 11 L-methionyl-tRNA(met) + 21 L-phenylalanyl-tRNA(phe) + 69 L-prolyl-tRNA(pro) + 56 L-seryl-tRNA(ser) + 61 L-threonyl-tRNA(thr) + 19 L-tryptophanyl-tRNA(trp) + 30 L-tyrosyl-tRNA(tyr) + 48 L-valyl-tRNA(val) -> 2430 ADP + 3239 H+ + 2430 Pi + plasminogen + 37 tRNA(ala) + 42 tRNA(arg) + 40 tRNA(asn) + 36 tRNA(asp) + 48 tRNA(cys) + 31 tRNA(gln) + 56 tRNA(glu) + 62 tRNA(gly) + 24 tRNA(his) + 22 tRNA(ile) + 48 tRNA(leu) + 49 tRNA(lys) + 11 tRNA(met) + 21 tRNA(phe) + 69 tRNA(pro) + 56 tRNA(ser) + 61 tRNA(thr) + 19 tRNA(trp) + 30 tRNA(tyr) + 48 tRNA(val)  (cytosol)
   Genes: PLG

13. MAR05163
   1866 ATP + 49 glycyl-tRNA(gly) + 1867 H2O + 42 L-alanyl-tRNA(ala) + 44 L-arginyl-tRNA(arg) + 25 L-asparaginyl-tRNA(asn) + 35 L-aspartyl-tRNA(asp) + 26 L-cysteinyl-tRNA(cys) + 26 L-glutaminyl-tRNA(gln) + 51 L-glutamyl-tRNA(glu) + 13 L-histidyl-tRNA(his) + 22 L-isoleucyl-tRNA(ile) + 51 L-leucyl-tRNA(leu) + 29 L-lysyl-tRNA(lys) + 9 L-methionyl-tRNA(met) + 21 L-phenylalanyl-tRNA(phe) + 33 L-prolyl-tRNA(pro) + 38 L-seryl-tRNA(ser) + 36 L-threonyl-tRNA(thr) + 14 L-tryptophanyl-tRNA(trp) + 21 L-tyrosyl-tRNA(tyr) + 37 L-valyl-tRNA(val) -> 1866 ADP + 2475 H+ + 1866 Pi + prothrombin + 42 tRNA(ala) + 44 tRNA(arg) + 25 tRNA(asn) + 35 tRNA(asp) + 26 tRNA(cys) + 26 tRNA(gln) + 51 tRNA(glu) + 49 tRNA(gly) + 13 tRNA(his) + 22 tRNA(ile) + 51 tRNA(leu) + 29 tRNA(lys) + 9 tRNA(met) + 21 tRNA(phe) + 33 tRNA(pro) + 38 tRNA(ser) + 36 tRNA(thr) + 14 tRNA(trp) + 21 tRNA(tyr) + 37 tRNA(val)  (cytosol)
   Genes: F2

14. MAR05164
   2094 ATP + 52 glycyl-tRNA(gly) + 2095 H2O + 61 L-alanyl-tRNA(ala) + 27 L-arginyl-tRNA(arg) + 34 L-asparaginyl-tRNA(asn) + 45 L-aspartyl-tRNA(asp) + 40 L-cysteinyl-tRNA(cys) + 17 L-glutaminyl-tRNA(gln) + 42 L-glutamyl-tRNA(glu) + 19 L-histidyl-tRNA(his) + 15 L-isoleucyl-tRNA(ile) + 65 L-leucyl-tRNA(leu) + 58 L-lysyl-tRNA(lys) + 10 L-methionyl-tRNA(met) + 28 L-phenylalanyl-tRNA(phe) + 32 L-prolyl-tRNA(pro) + 41 L-seryl-tRNA(ser) + 30 L-threonyl-tRNA(thr) + 8 L-tryptophanyl-tRNA(trp) + 26 L-tyrosyl-tRNA(tyr) + 48 L-valyl-tRNA(val) -> MAM00186c + 2094 ADP + 2790 H+ + 2094 Pi + 61 tRNA(ala) + 27 tRNA(arg) + 34 tRNA(asn) + 45 tRNA(asp) + 40 tRNA(cys) + 17 tRNA(gln) + 42 tRNA(glu) + 52 tRNA(gly) + 19 tRNA(his) + 15 tRNA(ile) + 65 tRNA(leu) + 58 tRNA(lys) + 10 tRNA(met) + 28 tRNA(phe) + 32 tRNA(pro) + 41 tRNA(ser) + 30 tRNA(thr) + 8 tRNA(trp) + 26 tRNA(tyr) + 48 tRNA(val)  (cytosol)
   Genes: TFRC

15. MAR05165
   951 ATP + 18 glycyl-tRNA(gly) + 952 H2O + 39 L-alanyl-tRNA(ala) + 34 L-arginyl-tRNA(arg) + L-asparaginyl-tRNA(asn) + 11 L-aspartyl-tRNA(asp) + 2 L-cysteinyl-tRNA(cys) + 32 L-glutaminyl-tRNA(gln) + 40 L-glutamyl-tRNA(glu) + 2 L-histidyl-tRNA(his) + 2 L-isoleucyl-tRNA(ile) + 41 L-leucyl-tRNA(leu) + 13 L-lysyl-tRNA(lys) + 8 L-methionyl-tRNA(met) + 4 L-phenylalanyl-tRNA(phe) + 8 L-prolyl-tRNA(pro) + 14 L-seryl-tRNA(ser) + 12 L-threonyl-tRNA(thr) + 8 L-tryptophanyl-tRNA(trp) + 4 L-tyrosyl-tRNA(tyr) + 24 L-valyl-tRNA(val) -> 951 ADP + apoE + 1264 H+ + 951 Pi + 39 tRNA(ala) + 34 tRNA(arg) + tRNA(asn) + 11 tRNA(asp) + 2 tRNA(cys) + 32 tRNA(gln) + 40 tRNA(glu) + 18 tRNA(gly) + 2 tRNA(his) + 2 tRNA(ile) + 41 tRNA(leu) + 13 tRNA(lys) + 8 tRNA(met) + 4 tRNA(phe) + 8 tRNA(pro) + 14 tRNA(ser) + 12 tRNA(thr) + 8 tRNA(trp) + 4 tRNA(tyr) + 24 tRNA(val)  (cytosol)
   Genes: APOE

16. MAR05166, EC 3.4.24.19
   801 ATP + 11 glycyl-tRNA(gly) + 802 H2O + 23 L-alanyl-tRNA(ala) + 17 L-arginyl-tRNA(arg) + 5 L-asparaginyl-tRNA(asn) + 16 L-aspartyl-tRNA(asp) + 19 L-glutaminyl-tRNA(gln) + 30 L-glutamyl-tRNA(glu) + 6 L-histidyl-tRNA(his) + 41 L-leucyl-tRNA(leu) + 22 L-lysyl-tRNA(lys) + 4 L-methionyl-tRNA(met) + 8 L-phenylalanyl-tRNA(phe) + 10 L-prolyl-tRNA(pro) + 16 L-seryl-tRNA(ser) + 12 L-threonyl-tRNA(thr) + 5 L-tryptophanyl-tRNA(trp) + 7 L-tyrosyl-tRNA(tyr) + 15 L-valyl-tRNA(val) -> 801 ADP + apoA1 + 1061 H+ + 801 Pi + 23 tRNA(ala) + 17 tRNA(arg) + 5 tRNA(asn) + 16 tRNA(asp) + 19 tRNA(gln) + 30 tRNA(glu) + 11 tRNA(gly) + 6 tRNA(his) + 41 tRNA(leu) + 22 tRNA(lys) + 4 tRNA(met) + 8 tRNA(phe) + 10 tRNA(pro) + 16 tRNA(ser) + 12 tRNA(thr) + 5 tRNA(trp) + 7 tRNA(tyr) + 15 tRNA(val)  (cytosol)
   Genes: BMP1

17. MAR05167
   315 ATP + 5 glycyl-tRNA(gly) + 316 H2O + 8 L-alanyl-tRNA(ala) + 3 L-asparaginyl-tRNA(asn) + 7 L-aspartyl-tRNA(asp) + 5 L-cysteinyl-tRNA(cys) + 5 L-glutaminyl-tRNA(gln) + 10 L-glutamyl-tRNA(glu) + L-histidyl-tRNA(his) + 4 L-isoleucyl-tRNA(ile) + 6 L-leucyl-tRNA(leu) + 12 L-lysyl-tRNA(lys) + 3 L-methionyl-tRNA(met) + 9 L-phenylalanyl-tRNA(phe) + 3 L-prolyl-tRNA(pro) + 7 L-seryl-tRNA(ser) + 4 L-threonyl-tRNA(thr) + L-tryptophanyl-tRNA(trp) + L-tyrosyl-tRNA(tyr) + 11 L-valyl-tRNA(val) -> 315 ADP + 415 H+ + 315 Pi + thioredoxin + 8 tRNA(ala) + 3 tRNA(asn) + 7 tRNA(asp) + 5 tRNA(cys) + 5 tRNA(gln) + 10 tRNA(glu) + 5 tRNA(gly) + tRNA(his) + 4 tRNA(ile) + 6 tRNA(leu) + 12 tRNA(lys) + 3 tRNA(met) + 9 tRNA(phe) + 3 tRNA(pro) + 7 tRNA(ser) + 4 tRNA(thr) + tRNA(trp) + tRNA(tyr) + 11 tRNA(val)  (cytosol)
   Evidence: PMID 14702039, 15164053, 16097034, 1874447, 1998498, 2176490, 2785919, 3170595

18. MAR05168
   498 ATP + 10 glycyl-tRNA(gly) + 499 H2O + 11 L-alanyl-tRNA(ala) + 9 L-arginyl-tRNA(arg) + 4 L-asparaginyl-tRNA(asn) + 12 L-aspartyl-tRNA(asp) + 3 L-cysteinyl-tRNA(cys) + 10 L-glutaminyl-tRNA(gln) + 6 L-glutamyl-tRNA(glu) + 3 L-histidyl-tRNA(his) + 9 L-isoleucyl-tRNA(ile) + 15 L-leucyl-tRNA(leu) + 11 L-lysyl-tRNA(lys) + 4 L-methionyl-tRNA(met) + 6 L-phenylalanyl-tRNA(phe) + 12 L-prolyl-tRNA(pro) + 8 L-seryl-tRNA(ser) + 12 L-threonyl-tRNA(thr) + 2 L-tryptophanyl-tRNA(trp) + 2 L-tyrosyl-tRNA(tyr) + 17 L-valyl-tRNA(val) -> 498 ADP + 666 H+ + mitothioredoxin + 498 Pi + 11 tRNA(ala) + 9 tRNA(arg) + 4 tRNA(asn) + 12 tRNA(asp) + 3 tRNA(cys) + 10 tRNA(gln) + 6 tRNA(glu) + 10 tRNA(gly) + 3 tRNA(his) + 9 tRNA(ile) + 15 tRNA(leu) + 11 tRNA(lys) + 4 tRNA(met) + 6 tRNA(phe) + 12 tRNA(pro) + 8 tRNA(ser) + 12 tRNA(thr) + 2 tRNA(trp) + 2 tRNA(tyr) + 17 tRNA(val)  (cytosol)
   Evidence: PMID 10591208, 12032145, 12080052, 15461802, 15489334, 16195549

19. MAR05169
   855 ATP + 21 glycyl-tRNA(gly) + 856 H2O + 21 L-alanyl-tRNA(ala) + 20 L-arginyl-tRNA(arg) + 11 L-asparaginyl-tRNA(asn) + 10 L-aspartyl-tRNA(asp) + 5 L-cysteinyl-tRNA(cys) + 17 L-glutaminyl-tRNA(gln) + 22 L-glutamyl-tRNA(glu) + 6 L-histidyl-tRNA(his) + 10 L-isoleucyl-tRNA(ile) + 31 L-leucyl-tRNA(leu) + 19 L-lysyl-tRNA(lys) + 12 L-methionyl-tRNA(met) + 6 L-phenylalanyl-tRNA(phe) + 12 L-prolyl-tRNA(pro) + 20 L-seryl-tRNA(ser) + 12 L-threonyl-tRNA(thr) + 5 L-tryptophanyl-tRNA(trp) + 4 L-tyrosyl-tRNA(tyr) + 21 L-valyl-tRNA(val) -> 855 ADP + 1147 H+ + 855 Pi + STAR + 21 tRNA(ala) + 20 tRNA(arg) + 11 tRNA(asn) + 10 tRNA(asp) + 5 tRNA(cys) + 17 tRNA(gln) + 22 tRNA(glu) + 21 tRNA(gly) + 6 tRNA(his) + 10 tRNA(ile) + 31 tRNA(leu) + 19 tRNA(lys) + 12 tRNA(met) + 6 tRNA(phe) + 12 tRNA(pro) + 20 tRNA(ser) + 12 tRNA(thr) + 5 tRNA(trp) + 4 tRNA(tyr) + 21 tRNA(val)  (cytosol)

20. MAR05170
   579 ATP + 13 glycyl-tRNA(gly) + 580 H2O + 10 L-alanyl-tRNA(ala) + 4 L-arginyl-tRNA(arg) + 3 L-asparaginyl-tRNA(asn) + 9 L-aspartyl-tRNA(asp) + 8 L-cysteinyl-tRNA(cys) + 4 L-glutaminyl-tRNA(gln) + 11 L-glutamyl-tRNA(glu) + 3 L-histidyl-tRNA(his) + 12 L-isoleucyl-tRNA(ile) + 28 L-leucyl-tRNA(leu) + 11 L-lysyl-tRNA(lys) + 4 L-methionyl-tRNA(met) + 5 L-phenylalanyl-tRNA(phe) + 19 L-prolyl-tRNA(pro) + 20 L-seryl-tRNA(ser) + 10 L-threonyl-tRNA(thr) + 3 L-tryptophanyl-tRNA(trp) + 4 L-tyrosyl-tRNA(tyr) + 12 L-valyl-tRNA(val) -> 579 ADP + GM2A + 767 H+ + 579 Pi + 10 tRNA(ala) + 4 tRNA(arg) + 3 tRNA(asn) + 9 tRNA(asp) + 8 tRNA(cys) + 4 tRNA(gln) + 11 tRNA(glu) + 13 tRNA(gly) + 3 tRNA(his) + 12 tRNA(ile) + 28 tRNA(leu) + 11 tRNA(lys) + 4 tRNA(met) + 5 tRNA(phe) + 19 tRNA(pro) + 20 tRNA(ser) + 10 tRNA(thr) + 3 tRNA(trp) + 4 tRNA(tyr) + 12 tRNA(val)  (cytosol)

21. MAR05171
   975 ATP + 28 glycyl-tRNA(gly) + 976 H2O + 38 L-alanyl-tRNA(ala) + 23 L-arginyl-tRNA(arg) + 5 L-asparaginyl-tRNA(asn) + 14 L-aspartyl-tRNA(asp) + 6 L-cysteinyl-tRNA(cys) + 7 L-glutaminyl-tRNA(gln) + 15 L-glutamyl-tRNA(glu) + 10 L-histidyl-tRNA(his) + 6 L-isoleucyl-tRNA(ile) + 37 L-leucyl-tRNA(leu) + 14 L-lysyl-tRNA(lys) + 14 L-methionyl-tRNA(met) + 10 L-phenylalanyl-tRNA(phe) + 26 L-prolyl-tRNA(pro) + 25 L-seryl-tRNA(ser) + 10 L-threonyl-tRNA(thr) + 3 L-tryptophanyl-tRNA(trp) + 14 L-tyrosyl-tRNA(tyr) + 20 L-valyl-tRNA(val) -> 975 ADP + apocytochrome-C + 1308 H+ + 975 Pi + 38 tRNA(ala) + 23 tRNA(arg) + 5 tRNA(asn) + 14 tRNA(asp) + 6 tRNA(cys) + 7 tRNA(gln) + 15 tRNA(glu) + 28 tRNA(gly) + 10 tRNA(his) + 6 tRNA(ile) + 37 tRNA(leu) + 14 tRNA(lys) + 14 tRNA(met) + 10 tRNA(phe) + 26 tRNA(pro) + 25 tRNA(ser) + 10 tRNA(thr) + 3 tRNA(trp) + 14 tRNA(tyr) + 20 tRNA(val)  (cytosol)

22. MAR05172
   1050 ATP + 18 glycyl-tRNA(gly) + 1051 H2O + 22 L-alanyl-tRNA(ala) + 12 L-arginyl-tRNA(arg) + 12 L-asparaginyl-tRNA(asn) + 26 L-aspartyl-tRNA(asp) + 6 L-cysteinyl-tRNA(cys) + 14 L-glutaminyl-tRNA(gln) + 15 L-glutamyl-tRNA(glu) + 9 L-histidyl-tRNA(his) + 12 L-isoleucyl-tRNA(ile) + 39 L-leucyl-tRNA(leu) + 18 L-lysyl-tRNA(lys) + 8 L-methionyl-tRNA(met) + 20 L-phenylalanyl-tRNA(phe) + 15 L-prolyl-tRNA(pro) + 31 L-seryl-tRNA(ser) + 25 L-threonyl-tRNA(thr) + 7 L-tryptophanyl-tRNA(trp) + 13 L-tyrosyl-tRNA(tyr) + 28 L-valyl-tRNA(val) -> 1050 ADP + glycogenin + 1389 H+ + 1050 Pi + 22 tRNA(ala) + 12 tRNA(arg) + 12 tRNA(asn) + 26 tRNA(asp) + 6 tRNA(cys) + 14 tRNA(gln) + 15 tRNA(glu) + 18 tRNA(gly) + 9 tRNA(his) + 12 tRNA(ile) + 39 tRNA(leu) + 18 tRNA(lys) + 8 tRNA(met) + 20 tRNA(phe) + 15 tRNA(pro) + 31 tRNA(ser) + 25 tRNA(thr) + 7 tRNA(trp) + 13 tRNA(tyr) + 28 tRNA(val)  (cytosol)
   Evidence: PMID 10395894, 10721716, 15489334, 8602861, 8661012

23. MAR05174
   1425 ATP + 32 glycyl-tRNA(gly) + 1426 H2O + 34 L-alanyl-tRNA(ala) + 22 L-arginyl-tRNA(arg) + 20 L-asparaginyl-tRNA(asn) + 22 L-aspartyl-tRNA(asp) + 10 L-cysteinyl-tRNA(cys) + 13 L-glutaminyl-tRNA(gln) + 31 L-glutamyl-tRNA(glu) + 16 L-histidyl-tRNA(his) + 25 L-isoleucyl-tRNA(ile) + 38 L-leucyl-tRNA(leu) + 35 L-lysyl-tRNA(lys) + 7 L-methionyl-tRNA(met) + 21 L-phenylalanyl-tRNA(phe) + 20 L-prolyl-tRNA(pro) + 43 L-seryl-tRNA(ser) + 25 L-threonyl-tRNA(thr) + 9 L-tryptophanyl-tRNA(trp) + 17 L-tyrosyl-tRNA(tyr) + 35 L-valyl-tRNA(val) -> 1425 ADP + 1904 H+ + LPL + 1425 Pi + 34 tRNA(ala) + 22 tRNA(arg) + 20 tRNA(asn) + 22 tRNA(asp) + 10 tRNA(cys) + 13 tRNA(gln) + 31 tRNA(glu) + 32 tRNA(gly) + 16 tRNA(his) + 25 tRNA(ile) + 38 tRNA(leu) + 35 tRNA(lys) + 7 tRNA(met) + 21 tRNA(phe) + 20 tRNA(pro) + 43 tRNA(ser) + 25 tRNA(thr) + 9 tRNA(trp) + 17 tRNA(tyr) + 35 tRNA(val)  (cytosol)

24. PROTEIN_BS (MAR13078)
   0.6 alanine + 0.377 arginine + 0.2881 asparagine + 0.359 aspartate + 0.145 cysteine + 0.386 glutamate + 0.322 glutamine + 0.538 glycine + 0.143 histidine + 0.324 isoleucine + 0.564 leucine + 0.57 lysine + 0.138 methionine + 0.219 phenylalanine + 0.313 proline + 0.43 serine + 0.386 threonine + 0.044 tryptophan + 0.182 tyrosine + 0.416 valine -> [protein]  (cytosol)

Genes: ALB, SERPINA3, SERPINA1, APOB, APOC1, APOC2, APOC3, FGA, PLG, F2, TFRC, APOE, BMP1